Biosynthesis of cofactors - Bacillus weihaiensis (part 2 of 2)
KEGG pathway bwh01240
Organism: Bacillus weihaiensis (Prokaryotes > Bacteria > Bacilli > Bacillus)
Projected from a reference pathway through KEGG orthologs, so not all of it need apply to this organism.

[C1-unit interconversion, prokaryotes (module M00140, complete in this genome)]
Step 2: 5,10-Methylenetetrahydrofolate <=> 5,10-Methenyltetrahydrofolate. 5,10-Methylenetetrahydrofolate + NADP+ <=> 5,10-Methenyltetrahydrofolate + NADPH (R01220, EC 1.5.1.5). Catalysed by methylenetetrahydrofolate dehydrogenase (NADP+) / methenyltetrahydrofolate cyclohydrolase: A9C19_06665.
Step 3: 5,10-Methenyltetrahydrofolate <=> 10-Formyltetrahydrofolate. 5,10-Methenyltetrahydrofolate + H2O <=> 10-Formyltetrahydrofolate + H+ (R01655, EC 3.5.4.9). Catalysed by methylenetetrahydrofolate dehydrogenase (NADP+) / methenyltetrahydrofolate cyclohydrolase: A9C19_06665.
Step 4: 10-Formyltetrahydrofolate => Tetrahydrofolate. Tetrahydrofolate + Formate + ATP <=> ADP + Orthophosphate + 10-Formyltetrahydrofolate (R00943, EC 6.3.4.3). Catalysed by formate--tetrahydrofolate ligase: A9C19_07945.

[Lipoic acid biosynthesis, animals and bacteria, octanoyl-ACP => dihydrolipoyl-H => dihydrolipoyl-E2 (module M00883, complete in this genome)]
Step 1: Octanoyl-[acp] => [Glycine cleavage system H]-N6-octanoyl-L-lysine. Octanoyl-[acp] + Glycine cleavage system H <=> [Glycine cleavage system H]-N6-octanoyl-L-lysine + Acyl-carrier protein (R12428, EC 2.3.1.181). Catalysed by lipoyl(octanoyl) transferase: A9C19_06495.
Step 2: [Glycine cleavage system H]-N6-octanoyl-L-lysine => Dihydrolipoylprotein. [Glycine cleavage system H]-N6-octanoyl-L-lysine + [Fe-S] cluster scaffold protein carrying a [4Fe-4S]2+ cluster + 2 S-Adenosyl-L-methionine + 2 Reduced [2Fe-2S] ferredoxin + 8 H+ <=> Dihydrolipoylprotein + [Fe-S] cluster scaffold protein + 2 Hydrogen sulfide + 4 Fe2+ + 2 L-Methionine + 2 5'-Deoxyadenosine + 2 Oxidized [2Fe-2S] ferredoxin (R12424, EC 2.8.1.8). Catalysed by lipoyl synthase: A9C19_02940.
Step 3: Dihydrolipoylprotein => Enzyme N6-(dihydrolipoyl)lysine. Dihydrolipoylprotein + Lipoyl-carrier protein E2 <=> Glycine cleavage system H + Enzyme N6-(dihydrolipoyl)lysine (R12432, EC 2.3.1.204). Catalysed by lipoyl-[GcvH]:protein N-lipoyltransferase: A9C19_00355.

[Cobalamin biosynthesis, anaerobic, uroporphyrinogen III => sirohydrochlorin => cobyrinate a,c-diamide (module M00924, partly present)]
Step 1: Uroporphyrinogen III => Precorrin 2. Reaction R03194 (A9C19_10115, A9C19_11430), as in step 6 of module M00846.
Step 2: Precorrin 2 => Sirohydrochlorin. Reaction R03947 (A9C19_11420), as in step 7 of module M00846.
Step 3: Sirohydrochlorin => Cobalt-sirohydrochlorin. Sirohydrochlorin + Cobalt ion <=> Cobalt-sirohydrochlorin + 2 H+ (R05807, EC 4.99.1.3). Catalysed by sirohydrochlorin cobaltochelatase: A9C19_10065.
Step 4: Cobalt-sirohydrochlorin => Cobalt-factor III. Cobalt-sirohydrochlorin + S-Adenosyl-L-methionine <=> Cobalt-factor III + S-Adenosyl-L-homocysteine (R05808, EC 2.1.1.151). Catalysed by precorrin-2/cobalt-factor-2 C20-methyltransferase: A9C19_10090.
Step 5: Cobalt-factor III => Cobalt-precorrin 4. S-Adenosyl-L-methionine + Cobalt-factor III + Reduced acceptor <=> S-Adenosyl-L-homocysteine + Cobalt-precorrin 4 + Acceptor (R11580, EC 2.1.1.272). Catalysed by cobalt-factor III methyltransferase: A9C19_10060.
Step 6: Cobalt-precorrin 4 => Cobalt-precorrin 5A. Cobalt-precorrin 4 + S-Adenosyl-L-methionine <=> Cobalt-precorrin 5A + S-Adenosyl-L-homocysteine (R05810, EC 2.1.1.271). Catalysed by precorrin-4/cobalt-precorrin-4 C11-methyltransferase: A9C19_10095.
Step 7: Cobalt-precorrin 5A => Cobalt-precorrin 5B. Cobalt-precorrin 5A + H2O <=> Cobalt-precorrin 5B + Acetaldehyde (R07772, EC 3.7.1.12). Catalysed by cobalt-precorrin 5A hydrolase: A9C19_10100.
Step 8: Cobalt-precorrin 5B => Cobalt-precorrin 6. Cobalt-precorrin 5B + S-Adenosyl-L-methionine <=> Cobalt-precorrin 6 + S-Adenosyl-L-homocysteine (R07773, EC 2.1.1.195). Catalysed by cobalt-precorrin-5B (C1)-methyltransferase: A9C19_10080.
Step 9: Cobalt-precorrin 6 => Cobalt-dihydro-precorrin 6. Cobalt-precorrin 6 + NADH + H+ <=> Cobalt-dihydro-precorrin 6 + NAD+ (R05812, EC 1.3.1.106). Catalysed by precorrin-6A/cobalt-precorrin-6A reductase: A9C19_10070.
Step 10: Cobalt-dihydro-precorrin 6 => Cobalt-precorrin 7. Cobalt-dihydro-precorrin 6 + S-Adenosyl-L-methionine <=> Cobalt-precorrin 7 + S-Adenosyl-L-homocysteine + CO2 (R07774, EC 2.1.1.196). Catalysed by precorrin-6B C5,15-methyltransferase / cobalt-precorrin-6B C5,C15-methyltransferase: A9C19_10085.
Step 11: Cobalt-precorrin 7 => Cobalt-precorrin 8. Cobalt-precorrin 7 + S-Adenosyl-L-methionine <=> Cobalt-precorrin 8 + S-Adenosyl-L-homocysteine (R07775, EC 2.1.1.289). Catalysed by precorrin-6B C5,15-methyltransferase / cobalt-precorrin-6B C5,C15-methyltransferase: A9C19_10085.
Step 12: Cobalt-precorrin 8 <=> Cobyrinate (R05814, EC 5.4.99.60). Catalysed by precorrin-8X/cobalt-precorrin-8 methylmutase: A9C19_10075.
Step 13: Cobyrinate => Cob(II)yrinate a,c diamide. Cobyrinate + 2 L-Glutamine + 2 ATP + 2 H2O <=> Cob(II)yrinate a,c diamide + 2 L-Glutamate + 2 ADP + 2 Orthophosphate (R05815, EC 6.3.5.11). Catalysed by cobyrinic acid a,c-diamide synthase: A9C19_10105.

[Heme biosynthesis, plants and bacteria, glutamate => heme (module M00121, partly present)]
Step 1: L-Glutamate => L-Glutamyl-tRNA(Glu). tRNA(Glu) + L-Glutamate + ATP <=> L-Glutamyl-tRNA(Glu) + Diphosphate + AMP (R05578, EC 6.1.1.24). Catalysed by nondiscriminating glutamyl-tRNA synthetase: A9C19_19360.
Step 2: L-Glutamyl-tRNA(Glu) => (S)-4-Amino-5-oxopentanoate. Reaction R04109 (A9C19_05280), as in step 1 of module M00926.
Step 3: (S)-4-Amino-5-oxopentanoate => 5-Aminolevulinate. Reaction R02272 (A9C19_05305, A9C19_16730), as in step 2 of module M00926.
Step 4: 5-Aminolevulinate => Porphobilinogen. Reaction R00036 (A9C19_05300), as in step 3 of module M00926.
Step 5: Porphobilinogen => Hydroxymethylbilane. Reaction R00084 (A9C19_05290), as in step 4 of module M00926.
Step 6: Hydroxymethylbilane => Uroporphyrinogen III. Reaction R03165 (A9C19_00155, A9C19_05295), as in step 5 of module M00926.
Step 7: Uroporphyrinogen III => Coproporphyrinogen III. Reaction R03197 (A9C19_15420), as in step 6 of module M00926.
Step 8: Coproporphyrinogen III => Protoporphyrinogen IX. Coproporphyrinogen III + 2 S-Adenosyl-L-methionine <=> Protoporphyrinogen IX + 2 CO2 + 2 L-Methionine + 2 5'-Deoxyadenosine (R06895, EC 1.3.98.3). Catalysed by oxygen-independent coproporphyrinogen III oxidase: A9C19_05950, A9C19_15725.
Step 9: Protoporphyrinogen IX => Protoporphyrin. Protoporphyrinogen IX + 3 Oxygen <=> Protoporphyrin + 3 Hydrogen peroxide (R03222, EC 1.3.3.4). Catalysed by protoporphyrinogen/coproporphyrinogen III oxidase: A9C19_03785.
Step 10: Protoporphyrin => Heme. Protoporphyrin + Fe2+ <=> Heme + 2 H+ (R00310, EC 4.98.1.1). Catalysed by protoporphyrin/coproporphyrin ferrochelatase: A9C19_15415.

[Pimeloyl-ACP biosynthesis, BioC-BioH pathway, malonyl-ACP => pimeloyl-ACP (module M00572, partly present)]
Step 1: Malonyl-[acyl-carrier protein] => Malonyl-[acp] methyl ester. Reaction R09543. No gene is listed for this step.
Step 2: Malonyl-[acp] methyl ester => 3-Ketoglutaryl-[acp] methyl ester. Malonyl-[acp] methyl ester + Malonyl-[acyl-carrier protein] <=> 3-Ketoglutaryl-[acp] methyl ester + CO2 + Acyl-carrier protein (R10115, EC 2.3.1.179). Catalysed by 3-oxoacyl-[acyl-carrier-protein] synthase II: A9C19_08745, A9C19_14930, A9C19_16385.
Step 3: 3-Ketoglutaryl-[acp] methyl ester => 3-Hydroxyglutaryl-[acp] methyl ester. 3-Ketoglutaryl-[acp] methyl ester + NADPH + H+ <=> 3-Hydroxyglutaryl-[acp] methyl ester + NADP+ (R10116, EC 1.1.1.100). Catalysed by 3-oxoacyl-[acyl-carrier protein] reductase: A9C19_03730, fabG (A9C19_04670), A9C19_09425, A9C19_09930, fabG (A9C19_10755), A9C19_11270, A9C19_12550, A9C19_16915.
Step 4: 3-Hydroxyglutaryl-[acp] methyl ester => Enoylglutaryl-[acp] methyl ester. 3-Hydroxyglutaryl-[acp] methyl ester <=> Enoylglutaryl-[acp] methyl ester + H2O (R10117, EC 4.2.1.59). Catalysed by 3-hydroxyacyl-[acyl-carrier-protein] dehydratase: A9C19_00860, A9C19_16695.
Step 5: Enoylglutaryl-[acp] methyl ester => Glutaryl-[acp] methyl ester. Enoylglutaryl-[acp] methyl ester + NADPH + H+ <=> Glutaryl-[acp] methyl ester + NADP+ (R10118, EC 1.3.1.10). Catalysed by enoyl-[acyl-carrier protein] reductase I: A9C19_14740.
Step 6: Glutaryl-[acp] methyl ester => 3-Ketopimeloyl-[acp] methyl ester. Glutaryl-[acp] methyl ester + Malonyl-[acyl-carrier protein] <=> 3-Ketopimeloyl-[acp] methyl ester + CO2 + Acyl-carrier protein (R10119, EC 2.3.1.179). Catalysed by 3-oxoacyl-[acyl-carrier-protein] synthase II: A9C19_08745, A9C19_14930, A9C19_16385.
Step 7: 3-Ketopimeloyl-[acp] methyl ester => 3-Hydroxypimeloyl-[acp] methyl ester. 3-Ketopimeloyl-[acp] methyl ester + NADPH + H+ <=> 3-Hydroxypimeloyl-[acp] methyl ester + NADP+ (R10120, EC 1.1.1.100). Catalysed by 3-oxoacyl-[acyl-carrier protein] reductase: A9C19_03730, fabG, A9C19_09425, A9C19_09930, A9C19_11270, A9C19_12550, A9C19_16915.
Step 8: 3-Hydroxypimeloyl-[acp] methyl ester => Enoylpimeloyl-[acp] methyl ester. 3-Hydroxypimeloyl-[acp] methyl ester <=> Enoylpimeloyl-[acp] methyl ester + H2O (R10121, EC 4.2.1.59). Catalysed by 3-hydroxyacyl-[acyl-carrier-protein] dehydratase: A9C19_00860, A9C19_16695.
Step 9: Enoylpimeloyl-[acp] methyl ester => Pimeloyl-[acyl-carrier protein] methyl ester. Enoylpimeloyl-[acp] methyl ester + NADPH + H+ <=> Pimeloyl-[acyl-carrier protein] methyl ester + NADP+ (R10122, EC 1.3.1.10). Catalysed by enoyl-[acyl-carrier protein] reductase I: A9C19_14740.
Step 10: Pimeloyl-[acyl-carrier protein] methyl ester => Pimeloyl-[acyl-carrier protein]. Reaction R09725. No gene is listed for this step.

[Cobalamin biosynthesis, aerobic, uroporphyrinogen III => precorrin 2 => cobyrinate a,c-diamide (module M00925, partly present)]
Step 1: Uroporphyrinogen III => Precorrin 2. Reaction R03194 (A9C19_10115, A9C19_11430), as in step 6 of module M00846.
Step 2: Precorrin 2 => Precorrin 3A. S-Adenosyl-L-methionine + Precorrin 2 <=> S-Adenosyl-L-homocysteine + Precorrin 3A + H+ (R03948, EC 2.1.1.130). Catalysed by precorrin-2/cobalt-factor-2 C20-methyltransferase: A9C19_10090.
Step 3: Precorrin 3A => Precorrin 3B. Reaction R05217. No gene is listed for this step.
Step 4: Precorrin 3B => Precorrin 4. Reaction R05180. No gene is listed for this step.
Step 5: Precorrin 4 => Precorrin 5. S-Adenosyl-L-methionine + Precorrin 4 <=> S-Adenosyl-L-homocysteine + Precorrin 5 (R05181, EC 2.1.1.133). Catalysed by precorrin-4/cobalt-precorrin-4 C11-methyltransferase: A9C19_10095.
Step 6: Precorrin 5 => Precorrin 6X. Reaction R05219. No gene is listed for this step.
Step 7: Precorrin 6X => Precorrin 6Y. Precorrin 6Y + NADP+ <=> Precorrin 6X + NADPH + H+ (R05150, EC 1.3.1.54). Catalysed by precorrin-6A/cobalt-precorrin-6A reductase: A9C19_10070.
Step 8: Precorrin 6Y => Precorrin 8X. 2 S-Adenosyl-L-methionine + Precorrin 6Y <=> 2 S-Adenosyl-L-homocysteine + Precorrin 8X + CO2 (R05149, EC 2.1.1.132). Catalysed by precorrin-6B C5,15-methyltransferase / cobalt-precorrin-6B C5,C15-methyltransferase: A9C19_10085.
Step 9: Precorrin 8X <=> Hydrogenobyrinate (R05177, EC 5.4.99.61). Catalysed by precorrin-8X/cobalt-precorrin-8 methylmutase: A9C19_10075.
Step 10: Hydrogenobyrinate => Hydrogenobyrinate a,c diamide. Hydrogenobyrinate + 2 L-Glutamine + 2 ATP + 2 H2O <=> Hydrogenobyrinate a,c diamide + 2 Orthophosphate + 2 L-Glutamate + 2 ADP (R05224, EC 6.3.5.9). Catalysed by cobyrinic acid a,c-diamide synthase: A9C19_10105.
Step 11: Hydrogenobyrinate a,c diamide => Cob(II)yrinate a,c diamide. Reaction R05227. No gene is listed for this step.

[De novo pyrimidine biosynthesis, glutamine (+ PRPP) => UMP (module M00051, partly present)]
Step 1: L-Glutamine => Carbamoyl phosphate. 2 ATP + L-Glutamine + HCO3- + H2O <=> 2 ADP + Orthophosphate + L-Glutamate + Carbamoyl phosphate (R00575, EC 6.3.5.5). Catalysed by carbamoyl-phosphate synthase large subunit: A9C19_11485, A9C19_14985; carbamoyl-phosphate synthase small subunit: A9C19_11490, A9C19_14990.
Step 2: Carbamoyl phosphate => N-Carbamoyl-L-aspartate. Carbamoyl phosphate + L-Aspartate <=> Orthophosphate + N-Carbamoyl-L-aspartate (R01397, EC 2.1.3.2). Catalysed by aspartate carbamoyltransferase catalytic subunit: A9C19_11500.
Step 3: N-Carbamoyl-L-aspartate => (S)-Dihydroorotate. (S)-Dihydroorotate + H2O <=> N-Carbamoyl-L-aspartate (R01993, EC 3.5.2.3). Catalysed by dihydroorotase: A9C19_11495.
Step 4: (S)-Dihydroorotate => Orotate. (S)-Dihydroorotate + NAD+ <=> Orotate + H+ + NADH (R01869, EC 1.3.1.14). Catalysed by dihydroorotate dehydrogenase electron transfer subunit: A9C19_11480; dihydroorotate dehydrogenase (NAD+) catalytic subunit: A9C19_11475.
Step 5: Orotate + 5-Phospho-alpha-D-ribose 1-diphosphate => Orotidine 5'-phosphate. Orotidine 5'-phosphate + Diphosphate <=> Orotate + 5-Phospho-alpha-D-ribose 1-diphosphate (R01870, EC 2.4.2.10). Catalysed by orotate phosphoribosyltransferase: A9C19_11465.
Step 6: Orotidine 5'-phosphate => UMP. Orotidine 5'-phosphate <=> UMP + CO2 (R00965, EC 4.1.1.23). Catalysed by orotidine-5'-phosphate decarboxylase: A9C19_11470.

[NAD biosynthesis, tryptophan => quinolinate => NAD (module M00912, partly present)]
Step 1: L-Tryptophan => L-Formylkynurenine. L-Tryptophan + Oxygen <=> L-Formylkynurenine (R00678, EC 1.13.11.11). Catalysed by tryptophan 2,3-dioxygenase: A9C19_17755.
Step 2: L-Formylkynurenine => L-Kynurenine. L-Formylkynurenine + H2O <=> Formate + L-Kynurenine (R01959, EC 3.5.1.9). Catalysed by arylformamidase: A9C19_17760.
Step 3: L-Kynurenine => 3-Hydroxy-L-kynurenine. Reaction R01960. No gene is listed for this step.
Step 4: 3-Hydroxy-L-kynurenine => 3-Hydroxyanthranilate. 3-Hydroxy-L-kynurenine + H2O <=> 3-Hydroxyanthranilate + L-Alanine (R02668, EC 3.7.1.3). Catalysed by kynureninase: A9C19_17765.
Step 5: 3-Hydroxyanthranilate => 2-Amino-3-carboxymuconate semialdehyde. Reaction R02665. No gene is listed for this step.
Step 6: 2-Amino-3-carboxymuconate semialdehyde => Quinolinate. Quinolinate + H2O <=> 2-Amino-3-carboxymuconate semialdehyde (R04293). Non-enzymatic.
Step 7: Quinolinate => Nicotinate D-ribonucleotide. Reaction R03348 (A9C19_05540), as in step 3 of module M00115.
Step 8: Nicotinate D-ribonucleotide => Deamino-NAD+. Reaction R03005 (A9C19_05875), as in step 4 of module M00115.
Step 9: Deamino-NAD+ => NAD+. Reaction R00189 (A9C19_10340), as in step 5 of module M00115.

[Further reactions]
- 2-Methoxy-6-all-trans-polyprenyl-1,4-benzoquinol => 5-Methoxy-2-methyl-3-(all-trans-polyprenyl)benzene-1,4-diol. S-Adenosyl-L-methionine + 2-Methoxy-6-all-trans-polyprenyl-1,4-benzoquinol <=> S-Adenosyl-L-homocysteine + 5-Methoxy-2-methyl-3-(all-trans-polyprenyl)benzene-1,4-diol (R09737, EC 2.1.1.201). Catalysed by demethylmenaquinone methyltransferase / 2-methoxy-6-polyprenyl-1,4-benzoquinol methylase: A9C19_07465.
- D-Fructose 6-phosphate => D-Mannose 6-phosphate. D-Mannose 6-phosphate <=> D-Fructose 6-phosphate (R00772, EC 5.3.1.8). Catalysed by mannose-6-phosphate isomerase: A9C19_01985, A9C19_02340.
- D-Glucose 1-phosphate => UDP-glucose. UTP + D-Glucose 1-phosphate <=> Diphosphate + UDP-glucose (R00289, EC 2.7.7.9). Catalysed by UTP--glucose-1-phosphate uridylyltransferase: A9C19_01035, A9C19_01670.
- UDP-glucose => UDP-glucuronate. UDP-glucose + H2O + 2 NAD+ <=> UDP-glucuronate + 2 NADH + 2 H+ (R00286, EC 1.1.1.22). Catalysed by UDPglucose 6-dehydrogenase: A9C19_01430.
- 2-Oxo-3-hydroxy-4-phosphobutanoate <=> O-Phospho-4-hydroxy-L-threonine. O-Phospho-4-hydroxy-L-threonine + 2-Oxoglutarate <=> 2-Oxo-3-hydroxy-4-phosphobutanoate + L-Glutamate (R05085, EC 2.6.1.52). Catalysed by phosphoserine aminotransferase: A9C19_15570.
- Thiamin monophosphate => Thiamine. Thiamin monophosphate + H2O <=> Thiamine + Orthophosphate (R02135, EC 3.1.3.1). Catalysed by alkaline phosphatase: A9C19_00640, A9C19_00645.
- Thiamine => Thiamin diphosphate. ATP + Thiamine <=> AMP + Thiamin diphosphate (R00619, EC 2.7.6.2). Catalysed by thiamine pyrophosphokinase: A9C19_11325.
- Dethiobiotin => Biotin. Dethiobiotin + Sulfur donor + 2 S-Adenosyl-L-methionine + 2 e- + 2 H+ <=> Biotin + 2 L-Methionine + 2 5'-Deoxyadenosine (R01078, EC 2.8.1.6). Catalysed by biotin synthase: A9C19_08100.
- 3-Aminopropanal => beta-Alanine. 3-Aminopropanal + NAD+ + H2O <=> beta-Alanine + NADH + H+ (R00904, EC 1.2.1.3). Catalysed by aldehyde dehydrogenase (NAD+): A9C19_02480.
- [Lipoyl-carrier protein E2]-N6-octanoyl-L-lysine => Enzyme N6-(dihydrolipoyl)lysine. [Lipoyl-carrier protein E2]-N6-octanoyl-L-lysine + [Fe-S] cluster scaffold protein carrying a [4Fe-4S]2+ cluster + 2 S-Adenosyl-L-methionine + 2 Reduced [2Fe-2S] ferredoxin + 8 H+ <=> Enzyme N6-(dihydrolipoyl)lysine + [Fe-S] cluster scaffold protein + 2 Hydrogen sulfide + 4 Fe2+ + 2 L-Methionine + 2 5'-Deoxyadenosine + 2 Oxidized [2Fe-2S] ferredoxin (R12423, EC 2.8.1.8). Catalysed by lipoyl synthase: A9C19_02940.
- D-Ribose 5-phosphate + D-Glyceraldehyde 3-phosphate + L-Glutamine => Pyridoxal phosphate. D-Ribose 5-phosphate + D-Glyceraldehyde 3-phosphate + L-Glutamine <=> Pyridoxal phosphate + L-Glutamate + 3 H2O + Orthophosphate (R10089, EC 4.3.3.6). Catalysed by pyridoxal 5'-phosphate synthase pdxS subunit: A9C19_19880; pyridoxal 5'-phosphate synthase pdxT subunit: A9C19_19875.
- 4-Amino-4-deoxychorismate => 4-Aminobenzoate. 4-Amino-4-deoxychorismate <=> 4-Aminobenzoate + Pyruvate (R05553, EC 4.1.3.38). Catalysed by 4-amino-4-deoxychorismate lyase: A9C19_19520.
- Phylloquinone => Phylloquinol. Phylloquinone + NADH + H+ <=> Phylloquinol + NAD+ (R03816, EC 1.6.5.2). Catalysed by NAD(P)H dehydrogenase (quinone): A9C19_16205.
- Heme => Heme O. Heme + H2O + trans,trans-Farnesyl diphosphate <=> Heme O + Diphosphate (R07411, EC 2.5.1.141). Catalysed by heme o synthase: A9C19_11835.
- Heme O => Heme A. Heme O + H2O + 2 Acceptor <=> Heme A + 2 Reduced acceptor (R07412, EC 1.17.99.9). Catalysed by heme a synthase: A9C19_11840.
- GTP => 7,8-Dihydroneopterin 3'-triphosphate. GTP + H2O <=> 7,8-Dihydroneopterin 3'-triphosphate + Formate (R00424, EC 3.5.4.16). Catalysed by GTP cyclohydrolase IA: A9C19_07450; GTP cyclohydrolase IB: A9C19_04075.
- 7,8-Dihydroneopterin 3'-triphosphate => 6-Pyruvoyltetrahydropterin. 7,8-Dihydroneopterin 3'-triphosphate <=> 6-Pyruvoyltetrahydropterin + Triphosphate (R04286, EC 4.2.3.12). Catalysed by 6-pyruvoyltetrahydropterin/6-carboxytetrahydropterin synthase: A9C19_12705.
- 4-Methyl-5-(2-phosphooxyethyl)thiazole + 4-Amino-5-hydroxymethyl-2-methylpyrimidine diphosphate => Thiamin monophosphate. 4-Amino-5-hydroxymethyl-2-methylpyrimidine diphosphate + 4-Methyl-5-(2-phosphooxyethyl)thiazole <=> Diphosphate + Thiamin monophosphate (R03223, EC 2.5.1.3). Catalysed by thiamine-phosphate pyrophosphorylase: A9C19_14745.
- Menaquinone => Menaquinol. Menaquinone + H+ + NADH <=> Menaquinol + NAD+ (R02964, EC 1.6.5.2). Catalysed by NAD(P)H dehydrogenase (quinone): A9C19_16205.
- NAD+ => NADP+. ATP + NAD+ <=> ADP + NADP+ (R00104, EC 2.7.1.23). Catalysed by NAD+ kinase: ppnK (A9C19_04595), A9C19_14805.
- Dihydrofolate <=> Folate. Dihydrofolate + NAD+ <=> Folate + NADH + H+ (R02235, EC 1.5.1.3). Catalysed by dihydrofolate reductase: A9C19_08010.
- Folate => Tetrahydrofolate. Tetrahydrofolate + 2 NAD+ <=> Folate + 2 NADH + 2 H+ (R00937, EC 1.5.1.3). Catalysed by dihydrofolate reductase: A9C19_08010.
- Tetrahydrofolate <=> THF-L-glutamate. ATP + Tetrahydrofolate + L-Glutamate <=> ADP + Orthophosphate + THF-L-glutamate (R00942, EC 6.3.2.17). Catalysed by dihydrofolate synthase / folylpolyglutamate synthase: A9C19_05345.
- Folate => Tetrahydrofolate. Tetrahydrofolate + 2 NADP+ <=> Folate + 2 NADPH + 2 H+ (R00940, EC 1.5.1.3). Catalysed by dihydrofolate reductase: A9C19_08010.
- Dihydrofolate <=> Folate. Dihydrofolate + NADP+ <=> Folate + NADPH + H+ (R02236, EC 1.5.1.3). Catalysed by dihydrofolate reductase: A9C19_08010.
- Thiamine => 5-(2-Hydroxyethyl)-4-methylthiazole + 4-Amino-5-hydroxymethyl-2-methylpyrimidine. Thiamine + H2O <=> 4-Amino-5-hydroxymethyl-2-methylpyrimidine + 5-(2-Hydroxyethyl)-4-methylthiazole + H+ (R02133, EC 3.5.99.2). Catalysed by thiaminase (transcriptional activator TenA): A9C19_13095.
- 4-Amino-5-hydroxymethyl-2-methylpyrimidine => 4-Amino-2-methyl-5-(phosphooxymethyl)pyrimidine. ATP + 4-Amino-5-hydroxymethyl-2-methylpyrimidine <=> ADP + 4-Amino-2-methyl-5-(phosphooxymethyl)pyrimidine (R03471, EC 2.7.1.49). Catalysed by hydroxymethylpyrimidine/phosphomethylpyrimidine kinase: A9C19_14750.
- 5-(2-Hydroxyethyl)-4-methylthiazole => 4-Methyl-5-(2-phosphooxyethyl)thiazole. ATP + 5-(2-Hydroxyethyl)-4-methylthiazole <=> ADP + 4-Methyl-5-(2-phosphooxyethyl)thiazole (R04448, EC 2.7.1.50). Catalysed by hydroxyethylthiazole kinase: A9C19_13760.
- Enzyme N6-(dihydrolipoyl)lysine <=> Enzyme N6-(lipoyl)lysine. Enzyme N6-(dihydrolipoyl)lysine + NAD+ <=> Enzyme N6-(lipoyl)lysine + NADH + H+ (R07618, EC 1.8.1.4). Catalysed by dihydrolipoyl dehydrogenase: A9C19_06760, A9C19_11990.
- L-Methionine => S-Adenosyl-L-methionine. Orthophosphate + Diphosphate + S-Adenosyl-L-methionine <=> ATP + L-Methionine + H2O (R00177, EC 2.5.1.6). Catalysed by S-adenosylmethionine synthetase: A9C19_04140.
- Nicotinate => Nicotinate D-ribonucleotide. Nicotinate D-ribonucleotide + Diphosphate + ADP + Orthophosphate <=> Nicotinate + 5-Phospho-alpha-D-ribose 1-diphosphate + ATP + H2O + H+ (R01724, EC 6.3.4.21). Catalysed by nicotinate phosphoribosyltransferase: A9C19_10335.
- Cob(I)alamin => Cobamide coenzyme. ATP + Cob(I)alamin <=> Triphosphate + Cobamide coenzyme (R01492, EC 2.5.1.17). Catalysed by cob(I)alamin adenosyltransferase: A9C19_07265; cob(I)alamin adenosyltransferase: A9C19_10000.
- L-Cysteine => [Enzyme]-S-sulfanylcysteine. [Enzyme]-cysteine + L-Cysteine <=> [Enzyme]-S-sulfanylcysteine + L-Alanine (R07460, EC 2.8.1.7). Catalysed by cysteine desulfurase: A9C19_04575, A9C19_05530, A9C19_05705.
- Reduced FMN => Dimethylbenzimidazole. Reduced FMN + Oxygen <=> Dimethylbenzimidazole + D-Erythrose 4-phosphate + H2O (R09083, EC 1.13.11.79). Catalysed by 5,6-dimethylbenzimidazole synthase: A9C19_10130.
- Octanoic acid => [Lipoyl-carrier protein E2]-N6-octanoyl-L-lysine. ATP + Octanoic acid + Lipoyl-carrier protein E2 <=> [Lipoyl-carrier protein E2]-N6-octanoyl-L-lysine + AMP + Diphosphate (R12429, EC 6.3.1.20). Catalysed by lipoate---protein ligase: A9C19_15345.
- 7,8-Dihydrobiopterin => Tetrahydrobiopterin. Tetrahydrobiopterin + NADP+ <=> 7,8-Dihydrobiopterin + NADPH + H+ (R11765, EC 1.5.1.3). Catalysed by dihydrofolate reductase: A9C19_08010.
- THF-polyglutamate <=> THF-polyglutamate. ATP + THF-polyglutamate(n) + L-Glutamate <=> ADP + Orthophosphate + THF-polyglutamate(n+1) (R04241, EC 6.3.2.17). Catalysed by dihydrofolate synthase / folylpolyglutamate synthase: A9C19_05345.

[Modules complete in this genome]
- Riboflavin biosynthesis, plants and bacteria, GTP => riboflavin/FMN/FAD (M00125)
- Tetrahydrofolate biosynthesis, GTP => THF (M00126)
- Adenine ribonucleotide biosynthesis, IMP => ADP,ATP (M00049)
- Pyrimidine ribonucleotide biosynthesis, UMP => UDP/UTP,CDP/CTP (M00052)
- C1-unit interconversion, prokaryotes (M00140)
- NAD biosynthesis, aspartate => quinolinate => NAD (M00115)
- Menaquinone biosynthesis, chorismate (+ polyprenyl-PP) => menaquinol (M00116)
- Pantothenate biosynthesis, valine/L-aspartate => pantothenate (M00119)
- Coenzyme A biosynthesis, pantothenate => CoA (M00120)
- Cobalamin biosynthesis, cobyrinate a,c-diamide => cobalamin (M00122)
- Siroheme biosynthesis, glutamyl-tRNA => siroheme (M00846)
- Lipoic acid biosynthesis, animals and bacteria, octanoyl-ACP => dihydrolipoyl-H => dihydrolipoyl-E2 (M00883)
- Molybdenum cofactor biosynthesis, GTP => molybdenum cofactor (M00880)
- Heme biosynthesis, bacteria, glutamyl-tRNA => coproporphyrin III => heme (M00926)
- Pyridoxal phosphate biosynthesis, R5P + glyceraldehyde-3P + glutamine => pyridoxal-P (M00916)
- Thiamine biosynthesis, prokaryotes, AIR (+ DXP/glycine) => TMP/TPP (M00895)
